Propanoate metabolism in Peptoniphilus harei
Subsystem of 54005.7 (emmamglass/ProbioticsAndWomensHealth), a genome-scale metabolic model of Peptoniphilus harei. It holds 7 reactions and 8 genes.
The model file names no subsystems; reactions are grouped by the subsystem or pathway that their identifiers have in BiGG, VMH, KEGG or MetaCyc, so a group may be only a fragment of its pathway.
Identifiers like phar:NCTC13077_01270 are KEGG genes, often of other species, which seem to stand in for this genome's matching genes.

- 2-Hydroxybutyrate + NAD <=> 2-Oxobutyrate + NADH + H+ in the cytosol. 2-Hydroxybutyrate:NAD+ oxidoreductase (EC 1.1.1.27), encoded by phar:NCTC13077_01270.
- Lactoyl-CoA <=> H2O + Acrylyl-CoA in the cytosol. Lactoyl-CoA hydro-lyase (EC 4.2.1.54), encoded by fnf:BSQ88_08505 or cno:NT01CX_2368.
- Glycerone-phosphate => Phosphate + 2-Oxopropanal in the cytosol. Glycerone-Phosphate Phosphate-Lyase (Methylglyoxal-Forming) (EC 4.2.3.3), encoded by phar:NCTC13077_00053.
- Propionate + ATP => Propionyladenylate + PPi in the cytosol. ATP:propanoate adenyltransferase (EC 6.2.1.1, 6.2.1.17), encoded by msv:Mesil_1587.
- CoA + Propionyladenylate <=> AMP + H+ + Propionyl-CoA in the cytosol. Propionyladenylate:Coa Propionyltransferase (EC 6.2.1.1, 6.2.1.17), encoded by msv:Mesil_1587.
- Phosphate + Propionyl-CoA <=> Propionyl phosphate + CoA in the cytosol. PTAALT-RXN (EC 2.3.1.-, 2.3.1.222, 2.3.1.8), encoded by phar:NCTC13077_00094.
- ATP + Propionate <=> ADP + Propionyl phosphate in the cytosol. ATP:propanoate phosphotransferase (EC 2.7.2.1, 2.7.2.15), encoded by achr:C2U31_11105 or phar:NCTC13077_01001.